# DNA replication - Enterobacter sp. AN-K1
KEGG pathway enk03030
Organism: Enterobacter sp. AN-K1 (Prokaryotes > Bacteria > Enterobacteria > Enterobacter)
Genes are placed on KEGG's reference pathway by orthology. The organism may not use every step.
Class: Genetic Information Processing > Replication and repair

Genes
ligA (LOC22_03915): NAD-dependent DNA ligase LigA [K01972; EC 6.5.1.2]
ligB (LOC22_11395): NAD-dependent DNA ligase LigB [K01972; EC 6.5.1.2]
dnaB (LOC22_12395): replicative DNA helicase [K02314; EC 5.6.2.3]
LOC22_22110: AAA family ATPase [K02314; EC 5.6.2.3]
dnaG (LOC22_07450): DNA primase [K02316; EC 2.7.7.101]
polA (LOC22_10490): DNA polymerase I [K02335; EC 2.7.7.7]
dnaE (LOC22_14955): DNA polymerase III subunit alpha [K02337; EC 2.7.7.7]
dnaN (LOC22_10785): DNA polymerase III subunit beta [K02338; EC 2.7.7.7]
holC (LOC22_08165): DNA polymerase III subunit chi [K02339; EC 2.7.7.7]
holA (LOC22_16845): DNA polymerase III subunit delta [K02340; EC 2.7.7.7]
holB (LOC22_19010): DNA polymerase III subunit delta' [K02341; EC 2.7.7.7]
dnaQ (LOC22_15115): DNA polymerase III subunit epsilon [K02342; EC 2.7.7.7]
dnaX (LOC22_16025): DNA polymerase III subunit gamma/tau [K02343; EC 2.7.7.7]
LOC22_13925: DNA polymerase III subunit psi [K02344; EC 2.7.7.7]
LOC22_01255: DNA polymerase III subunit theta [K02345; EC 2.7.7.7]
ssb1 (LOC22_12430): single-strand DNA-binding protein [K03111]
rnhA (LOC22_15110): ribonuclease HI [K03469; EC 3.1.26.4]
rnhB (LOC22_14950): ribonuclease HII [K03470; EC 3.1.26.4]
